SRR22360825_bin.2 (ParkinsonLab/Chicken_microbiome): NAD de novo biosynthesis III
Organism: an organism or community that the file does not name
3 reactions and 2 genes.

- ATP + NH3 + Deamido-NAD → AMP + 2 H+ + PPi + NAD in the cytosol. deamido-NAD+:ammonia ligase (AMP-forming) (EC 6.3.5.1), encoded by k141_22403_44_1660.
- ATP + H2O + Deamido-NAD + L-Glutamine → AMP + 2 H+ + PPi + NAD + L-Glutamate in the cytosol. Deamido-NAD+:L-glutamine amido-ligase (AMP-forming) (EC 6.3.5.1), encoded by k141_22403_44_1660.
- Iminoaspartate + Glycerone-phosphate → 2 H2O + Phosphate + Quinolinate in the cytosol. glycerone phosphate:iminosuccinate alkyltransferase (cyclizing) (EC 2.5.1.72), encoded by k141_54914_3037_2156.